Galactose metabolism in Moraxella catarrhalis CO72
Subsystem of AGORA2 Moraxella catarrhalis CO72, a genome-scale metabolic model of Moraxella catarrhalis CO72, version 2.01. It holds 3 reactions and 5 genes.
Reactions are grouped by the subsystem they have in other AGORA2 strains.

reaction | equation | compartment | EC | gene rule | PMID
2-dehydro-3-deoxy-6-phosphogalactonate aldolase | 2-Dehydro-3-deoxy-D-galactonate 6-phosphate ⇌ Glyceraldehyde 3-phosphate + Pyruvate | cytoplasm | 4.1.2.21 | folB or E9W_RS01780 | -
UTP-Glucose-1-Phosphate Uridylyltransferase | D-Glucose 1-phosphate + H+ + UTP ⇌ Diphosphate + UDPglucose | cytoplasm | 2.7.7.9 | E9W_RS07505 or WP_003657258.1 | -
1,4-Lactone hydroxyacylhydrolase | 1,4-Lactone + H2O ⇌ 4-Hydroxyacid + H+ | cytoplasm | - | WP_003657021.1 | -